Ether lipid metabolism in Homo sapiens
Subsystem of blankName (saracardoso/Metabolic_Models), a genome-scale metabolic model of Homo sapiens. It holds 8 reactions and 40 genes.

1. MAR07598, EC 3.1.3.4
   2-acyl-1-alkyl-sn-glycero-3-phosphate + H2O -> 1-alkyl-2-acylglycerol + Pi  (cytosol)
   Genes: PLPP1 or LPIN2 or PLPPR2 or PLPPR4 or PLPPR3 or LPIN3 or LPIN1 or PLPP2 or PLPP5 or PLPP3 or PLPP4

2. MAR07600, EC 2.7.8.2
   1-alkyl-2-acylglycerol + CDP-choline -> 1-radyl-2-acyl-sn-glycero-3-phosphocholine + CMP + H+  (cytosol)
   Genes: CHPT1 or CEPT1

3. MAR07615, EC 3.1.1.4
   1-radyl-2-acyl-sn-glycero-3-phosphocholine + H2O -> 1-organyl-2-lyso-sn-glycero-3-phosphocholine + H+ + fatty acid pool  (cytosol)
   Genes: PLA2G10 or PLA2G3 or PLA2G4C or PLA2G4A or PLA2G2D or PLA2G12A or PLA2G5 or PLA2G12B or PLA2G2F or PLA2G4D or PLB1 or PLA2G4F or JMJD7-PLA2G4B or PLA2G1B or PLAAT3 or PLA2G6 or PLA2G2C or PLA2G4E or PLA2G2A or PLA2G2E or PLA2G4B

4. MAR07614, EC 2.3.1.23
   1-organyl-2-lyso-sn-glycero-3-phosphocholine + acyl-CoA pool -> 1-radyl-2-acyl-sn-glycero-3-phosphocholine + CoA  (cytosol)
   Genes: LPCAT2 or LPCAT3 or LPCAT1 or LPCAT4

5. MAR07610, EC 2.7.8.2
   1-alkyl-2-acetyl-sn-glycerol + CDP-choline <-> 2-acetyl-1-alkyl-sn-glycero-3-phosphocholine + CMP + H+  (cytosol)
   Genes: CHPT1 or CEPT1

6. fatty acyl-CoA reduction (MAR10061)
   2 H+ + 2 NADPH + acyl-CoA pool -> CoA + 2 NADP+ + Hydroxy Alkyl Chain  (peroxisome)
   Genes: FAR2 or FAR1

7. MAR07602, EC 2.3.1.23
   1-(1-alkenyl)-sn-glycero-3-phosphoethanolamine + acyl-CoA pool -> CoA + O-1-alk-1-enyl-2-acyl-sn-glycero-3-phosphoethanolamine  (cytosol)
   Genes: LPCAT2 or LPCAT3 or LPCAT1 or LPCAT4

8. MAR07603, EC 3.1.1.4
   H2O + O-1-alk-1-enyl-2-acyl-sn-glycero-3-phosphoethanolamine -> 1-(1-alkenyl)-sn-glycero-3-phosphoethanolamine + H+ + fatty acid pool  (cytosol)
   Genes: PLA2G10 or PLA2G3 or PLA2G4C or PLA2G4A or PLA2G2D or PLA2G12A or PLA2G5 or PLA2G12B or PLA2G2F or PLA2G4D or PLB1 or PLA2G4F or JMJD7-PLA2G4B or PLA2G1B or PLAAT3 or PLA2G6 or PLA2G2C or PLA2G4E or PLA2G2A or PLA2G2E or PLA2G4B